One subsystem of E_lenta (cdanielmachado/carveme_paper), a genome-scale metabolic model of an organism or community that the file does not name: 4 reactions and 5 genes.
The model file names no subsystems; reactions are grouped by the subsystem or pathway that their identifiers have in BiGG, VMH, KEGG or MetaCyc, so a group may be only a fragment of its pathway.

- Crotonoyl-CoA + H+ + NADH → Butanoyl-CoA + NAD+ in the cytosol. Acyl-CoA dehydrogenase (butanoyl-CoA) (EC 1.3.99.2), encoded by ACV55823_1 or ACV57040_1.
- H+ + Trans-Hex-2-enoyl-CoA + NADH → Hexanoyl-CoA (n-C6:0CoA) + NAD+ in the cytosol. Acyl-CoA dehydrogenase (hexanoyl-CoA) (EC 1.3.1.44), encoded by ACV55823_1.
- ATP + CoA + Tetradecanoate (n-C14:0) → AMP + Diphosphate + Tetradecanoyl-CoA (n-C14:0CoA) in the cytosol. Fatty acid  CoA ligase  tetradecanoate, encoded by ACV55783_1 or ACV55817_1 or ACV56825_1.
- ATP + CoA + Octadecanoate (n-C18:0) → AMP + Diphosphate + Stearyl CoA n C180CoA in the cytosol. Fatty acid  CoA ligase  octadecanoate (EC 6.2.1.3), encoded by ACV55783_1 or ACV56825_1.

Genes: ACV55823_1, ACV57040_1, ACV55783_1, ACV55817_1, ACV56825_1

Subsystem: Fatty Acid Degradation